A KEGG organism pathway
Organism: Pyxidicoccus parkwayensis (Prokaryotes > Bacteria > Myxococcota > Pyxidicoccus)
Derived from the reference map by orthology, which does not show that the pathway is active here.
Only part of this genome's gene assignments is listed here.

## Reactions
* Nitrite => Ammonia. Ammonia + 2 H2O + 6 Ferricytochrome c <=> Nitrite + 6 Ferrocytochrome c + 6 H+ (R05712, EC 1.7.2.2). Catalysed by cytochrome c nitrite reductase small subunit: nrfH (JY651_44090).

Name of this pathway: Nitrogen cycle - Pyxidicoccus parkwayensis
KEGG pathway ppak01310
Class: Pathway map
